C5-Branched dibasic acid metabolism - Leclercia sp. LSNIH3
KEGG pathway leh00660
Organism: Leclercia sp. LSNIH3 (Prokaryotes > Bacteria > Enterobacteria > Leclercia)
The steps and any description are KEGG's general ones. This genome's genes are matched to them by orthology.
Class: Metabolism > Carbohydrate metabolism

## Isoleucine biosynthesis, pyruvate => 2-oxobutanoate (module M00535, partly present)
1. Pyruvate => (R)-2-Methylmalate. Reaction R07399. No gene is listed for this step.
2. (R)-2-Methylmalate <=> 2-Methylmaleate. (R)-2-Methylmalate <=> 2-Methylmaleate + H2O (R03896, EC 4.2.1.35). Catalysed by 3-isopropylmalate/(R)-2-methylmalate dehydratase large subunit: leuC (C3F35_08115); 3-isopropylmalate/(R)-2-methylmalate dehydratase small subunit: leuD (C3F35_08120).
3. 2-Methylmaleate <=> D-erythro-3-Methylmalate. 2-Methylmaleate + H2O <=> D-erythro-3-Methylmalate (R03898, EC 4.2.1.35). Catalysed by 3-isopropylmalate/(R)-2-methylmalate dehydratase large subunit: leuC; 3-isopropylmalate/(R)-2-methylmalate dehydratase small subunit: leuD.
4. D-erythro-3-Methylmalate <=> 2-Oxobutanoate. 2-Oxobutanoate + CO2 + NADH + H+ <=> D-erythro-3-Methylmalate + NAD+ (R00994, EC 1.1.1.85). Catalysed by 3-isopropylmalate dehydrogenase: C3F35_03345, leuB (C3F35_08110).

## Further reactions
* Pyruvate => (S)-2-Acetolactate. (S)-2-Acetolactate + CO2 <=> 2 Pyruvate (R00226, EC 2.2.1.6). Catalysed by acetolactate synthase I/II/III large subunit: C3F35_08090, ilvB (C3F35_11440), C3F35_12560; acetolactate synthase I/III small subunit: C3F35_08085, C3F35_11435; acetolactate synthase II small subunit: C3F35_12565.
* Itaconate <=> Itaconyl-CoA. ATP + Itaconate + CoA <=> ADP + Orthophosphate + Itaconyl-CoA (R02404, EC 6.2.1.5). Catalysed by succinyl-CoA synthetase alpha subunit: C3F35_05080; succinyl-CoA synthetase beta subunit: C3F35_05085.
